GCA_900637515.1 (dienerlab/2026_strain_course): lipid IVA biosynthesis (H. pylori)
Organism: an organism or community that the file does not name
3 reactions and 3 genes.

- H2O + UDP-3-O-(beta-hydroxymyristoyl)-N-acetylglucosamine <-> Acetate + UDP-3-O-(beta-hydroxymyristoyl)-D-glucosamine in the cytosol. UDP-3-O-[(3R)-3-hydroxymyristoyl]-N-acetylglucosamine amidohydrolase (EC 3.5.1.108), encoded by LR134375_1_1356.
- UDP-2,3-bis(3-hydroxytetradecanoyl)glucosamine + Lipid X <-> UDP + Lipid A disaccharide in the cytosol. UDP-2,3-bis(3-hydroxytetradecanoyl)glucosamine:2,3-bis-(3-hydroxytetradecanoyl)-alpha-D-glucosaminyl-1-phosphate 2,3-bis(3-hydroxytetradecanoyl)-glucosaminyltransferase (EC 2.4.1.182), encoded by LR134375_1_1352.
- ATP + Lipid A disaccharide -> H+ + ADP + Lipid IV(A) in the cytosol. ATP:2,3,2',3'-tetrakis(3-hydroxytetradecanoyl)-D-glucosaminyl-beta-D-1,6-glucosaminyl-alpha-phosphate 4-O'-phosphotransferase (EC 2.7.1.130), encoded by LR134375_1_1349.